Nitrogen cycle - Sulfurifustis variabilis
KEGG pathway sva01310
Organism: Sulfurifustis variabilis (Prokaryotes > Bacteria > other Gammaproteobacteria > Sulfurifustis)
Derived from the reference map by orthology, which does not show that the pathway is active here.
Class: Pathway map

## Assimilatory nitrate reduction, nitrate => ammonia (module M00531, complete in this genome)
Step 1: Nitrate => Nitrite. Nitrite + Acceptor + H2O <=> Nitrate + Reduced acceptor (R00798, EC 1.7.99.-). Catalysed by assimilatory nitrate reductase catalytic subunit: SVA_2901.
Step 2: Nitrite => Ammonia. Ammonia + 3 NAD+ + 2 H2O <=> Nitrite + 3 NADH + 3 H+ (R00787, EC 1.7.1.4). Catalysed by nitrite reductase [NAD(P)H] small subunit: SVA_2902; nitrite reductase [NAD(P)H] large subunit: SVA_2903. Alternatively: Ammonia + 3 NADP+ + 2 H2O <=> Nitrite + 3 NADPH + 3 H+ (R00789, EC 1.7.1.4). Catalysed by nitrite reductase [NAD(P)H] small subunit: SVA_2902; nitrite reductase [NAD(P)H] large subunit: SVA_2903.

## Denitrification, nitrate => nitrogen (module M00529, partly present)
Step 1: Nitrate => Nitrite. Reaction R00798 (SVA_2901), as in step 1 of module M00531.
Step 2: Nitrite => Nitric oxide. Nitric oxide + H2O + Ferricytochrome c <=> Nitrite + Ferrocytochrome c + H+ (R00783, EC 1.7.2.1). Catalysed by nitrite reductase (NO-forming) / hydroxylamine reductase: SVA_0350. Alternatively: Nitric oxide + H2O + Oxidized azurin <=> Nitrite + Reduced azurin + H+ (R00785, EC 1.7.2.1). Catalysed by nitrite reductase (NO-forming) / hydroxylamine reductase: SVA_0350.
Step 3: Nitric oxide => Nitrous oxide. 2 Nitric oxide + 2 Ferrocytochrome c + 2 H+ <=> Nitrous oxide + 2 Ferricytochrome c + H2O (R00294, EC 1.7.2.5). Catalysed by nitric oxide reductase subunit C: SVA_0935; nitric oxide reductase subunit B: SVA_0936.
Step 4: Nitrous oxide => Nitrogen. Reaction R02804. No gene is listed for this step.

## Further reactions
* Hydroxylamine => Nitrite. Hydroxylamine + H2O + 4 Ferricytochrome c <=> Nitrite + 4 Ferrocytochrome c + 5 H+ (R10164, EC 1.7.2.6). Catalysed by hydroxylamine dehydrogenase: SVA_2722.

## Modules complete in this genome
* Assimilatory nitrate reduction, nitrate => ammonia (M00531)
